AGORA2 Escherichia coli KTE157: Arginine and proline metabolism
Organism: Escherichia coli KTE157
45 reactions and 74 genes.

- 1-Pyrroline-4-hydroxy-2-carboxylate + Water + proton <-> 2,5-Dioxopentanoate + Ammonium in the cytosol. 1-Pyrroline-4-hydroxy-2-carboxylate aminohydrolase (decyclizing) (EC 3.5.4.22), encoded by WKC_RS21965.
- 5-Deoxyadenosine + Water -> 5-deoxyribose + Adenine in the cytosol. 5-deoxyadenosine nuclosidase, no gene assigned.
- N(2)-acetyl-L-ornithine + 2-Oxoglutarate <-> 2-acetamido-5-oxopentanoate + L-glutamate in the cytosol. acetylornithine transaminase (EC 2.6.1.11), encoded by 1169394.3.4190_7.peg.
- ATP + L-glutamate -> ADP + L-Glutamate 5-phosphate in the cytosol. glutamate 5-kinase (EC 2.7.2.11), encoded by 1169394.3.220.peg.
- L-Glutamate 5-phosphate + proton + Nicotinamide adenine dinucleotide phosphate - reduced <-> L-Glutamate 5-semialdehyde + Nicotinamide adenine dinucleotide phosphate + hydrogenphosphate in the cytosol. Glutamate-5-semialdehyde dehydrogenase, reversible (EC 1.2.1.41), encoded by 1169394.3.221.peg.
- N(2)-acetyl-L-ornithine + L-glutamate <-> N-acetyl-L-glutamate(2-) + Ornithine in the cytosol. ornithine transacetylase (EC 2.3.1.35), encoded by 1169394.3.4189_17.peg.
- N-acetyl-L-glutamate(2-) + ATP -> N-acetyl-L-gamma-glutamyl phosphate(3-) + ADP in the cytosol. acetylglutamate kinase (EC 2.7.2.8), encoded by (WP_001339391.1 or WKC_RS03990) or (WKC_RS03990 or WP_001339391.1).
- 4-Aminobutanoate + L-arginine <-> 4-Guanidinobutanoate + Ornithine in the cytosol. L-Arginine:glycine amidinotransferase, encoded by WKC_RS01455 or WKC_RS19915 or WP_001540649.1 or WKC_RS04050 or WKC_RS11980.
- 4-Guanidinobutanoate + Water <-> 4-Aminobutanoate + Urea in the cytosol. 4-Guanidinobutanoate amidinohydrolase, encoded by WKC_RS22250 or WP_001538353.1.
- S-Adenosyl-L-methionine + proton -> S-Adenosylmethioninamine + Carbon dioxide in the cytosol. Adenosylmethionine Decarboxylase (EC 4.1.1.50), encoded by WKC_RS23685.
- Allophanate + Water + 3 proton -> 2 Carbon dioxide + 2 Ammonium in the cytosol. allophanate hydrolase (EC 3.5.1.54), encoded by WKC_RS20440 and WKC_RS20445.
- 4-Guanidinobutanamide + Water -> 4-Guanidinobutanoate + Ammonium in the cytosol. amidase (EC 3.5.1.4), encoded by WKC_RS23090.
- Water + 2-Phenylacetamide -> Ammonium + phenylacetate in the cytosol. amidase (EC 3.5.1.4), encoded by WKC_RS23090.
- Acetamide + Water -> Acetate + Ammonium in the cytosol. amidase (EC 3.5.1.4), encoded by WKC_RS23090.
- Acrylamide + Water -> acrylate + Ammonium in the cytosol. amidase (EC 3.5.1.4), encoded by WKC_RS23090.
- L-arginine + proton -> agmatinium(2+) + Carbon dioxide in the cytosol. arginine decarboxylase (EC 4.1.1.19), encoded by WKC_RS03095 or WKC_RS09750 or (WP_001295380.1 or WKC_RS02245 or WP_000978671.1 or WP_000671169.1).
- agmatinium(2+) + Water -> Putrescine + Urea in the cytosol. agmatinase (EC 3.5.3.11), encoded by WKC_RS09760 or WP_000105562.1.
- Putrescine + Spermidine <-> trimethylenediaminium + Homospermidine in the cytosol. Spermidine:putrescine 4-aminobutyltransferase, encoded by WKC_RS04110 or WP_000197204.1.
- 2 Putrescine <-> Homospermidine + Ammonium in the cytosol. Putrescine:putrescine 4-aminobutyltransferase (ammonia-forming), encoded by WP_000197204.1 or WKC_RS04110.
- 2-Oxoglutarate + Putrescine -> 4-Aminobutanal + L-glutamate in the cytosol. Putrescine Transaminase (EC 2.6.1.29), encoded by WP_001375279.1 or WKC_RS08930.
- L-arginine <-> D-arginine in the cytosol. Arginine racemase, encoded by WKC_RS04780 or WKC_RS12460.
- L-arginine + Succinyl-CoA -> Coenzyme A + proton + N2-Succinyl-L-arginine in the cytosol. Arginine succinyltransferase (EC 2.3.1.109), encoded by WP_001538817.1 or WKC_RS15645.
- 2 Water + 2 proton + N2-Succinyl-L-arginine -> Carbon dioxide + 2 Ammonium + N2-Succinyl-L-ornithine in the cytosol. Succinylarginine dihydrolase (EC 2.6.1.69), encoded by WKC_RS15655 or WP_001773935.1.
- 2-Oxoglutarate + N2-Succinyl-L-ornithine -> L-glutamate + N2-Succinyl-L-glutamate 5-semialdehyde in the cytosol. Succinylornithine transaminase (EC 2.6.1.81), encoded by WKC_RS15640.
- Water + Nicotinamide adenine dinucleotide + N2-Succinyl-L-glutamate 5-semialdehyde -> 2 proton + Nicotinamide adenine dinucleotide - reduced + N2-Succinyl-L-glutamate in the cytosol. Succinylglutamic semialdehyde dehydrogenase (EC 1.2.1.71), encoded by WKC_RS15650.
- Water + N2-Succinyl-L-glutamate -> L-glutamate + Succinate in the cytosol. Succinylglutamate desuccinylase (EC 3.5.1.96), encoded by (WP_000368502.1 or WKC_RS15660) or (WKC_RS15660 or WP_000368502.1).
- ATP + Carbon dioxide + Ammonium -> ADP + Carbamoyl phosphate + 2 proton in the cytosol. Carbamate kinase, encoded by WP_000855408.1 or WKC_RS04910 or WP_000037976.1 or WKC_RS22300 or WKC_RS21435 or WP_001540234.1 or WP_000661659.1.
- N(2)-acetyl-L-ornithine + Carbamoyl phosphate -> N-Acetyl-L-citrulline + hydrogenphosphate in the cytosol. N-acetylornithine carbamoyltransferase (EC 2.1.3.9), encoded by WP_000087285.1 or WP_000098601.1 or WKC_RS11975 or WP_001774090.1 or WKC_RS04935 or WKC_RS09770.
- creatinine + Water + proton <-> N-Methylhydantoin + Ammonium in the cytosol. Creatinine iminohydrolase, encoded by WP_001773994.1 or (WKC_RS17755 or WP_001176294.1).
- 2-Oxoglutarate + erythro-4-hydroxy-L-glutamate(1-) -> 4-hydroxy-2-oxoglutarate(2-) + L-glutamate in the cytosol. L-Erythro-4-Hydroxyglutamate:2-Oxoglutarate Aminotransferase (EC 2.6.1.1), encoded by WKC_RS19410 or WP_000462681.1.
- 4-hydroxy-2-oxoglutarate(2-) <-> glyoxylate + Pyruvate in the cytosol. 2-dehydro-3-deoxy-phosphogluconate aldolase (EC 4.1.2.14), encoded by (WKC_RS15155 and WKC_RS15155) or WKC_RS15155.
- gamma-glutamyl-gamma-butyraldehyde + Water + Nicotinamide adenine dinucleotide phosphate <-> gamma-glutamyl-gamma aminobutyric acid + 2 proton + Nicotinamide adenine dinucleotide phosphate - reduced in the cytosol. gamma-glutamyl-gamma aminobutyric acid dehydrogenase (EC 1.2.1.-), encoded by WKC_RS06945 or WP_001289157.1 or WP_000799949.1.
- gamma-glutamyl-gamma-butyraldehyde + Water + Nicotinamide adenine dinucleotide <-> gamma-glutamyl-gamma aminobutyric acid + 2 proton + Nicotinamide adenine dinucleotide - reduced in the cytosol. Gamma-glutamyl-gamma aminobutyric acid dehydrogenase, NAD (EC 1.2.1.-), encoded by WP_000799949.1 or WP_001289157.1 or WKC_RS06945.
- S-Adenosyl-L-methionine + [Myeline basic protein] L-arginine <-> S-Adenosyl-L-homocysteine + proton + [Myeline basic protein] N(omega)-methyl-L-arginine in the cytosol. S-Adenosyl-L-methionine:[myelin-basic-protein]-arginine N-omega methyltransferase, encoded by WP_001540407.1.
- 5-Methylthioadenosine + Water -> 5-Methylthio-D-ribose + Adenine in the cytosol. methylthioadenosine nucleosidase (EC 3.2.2.16), encoded by WKC_RS23490 and WKC_RS23490.
- 5-Methylthio-D-ribose + ATP -> 5-Methylthio-5-deoxy-D-ribose 1-phosphate + ADP + proton in the cytosol. 5-methylthioribose kinase (EC 2.7.1.100), encoded by WKC_RS02060 or WP_000132327.1.
- 5-Methylthio-5-deoxy-D-ribose 1-phosphate <-> 5-Methylthio-5-deoxy-D-ribulose 1-phosphate in the cytosol. 5-Methylthioribose-1-Phosphate Isomerase (EC 5.3.1.23), encoded by WKC_RS02055 or WP_001022014.1.
- Nicotinamide adenine dinucleotide phosphate + L-proline <-> 1-Pyrroline-5-carboxylate + 2 proton + Nicotinamide adenine dinucleotide phosphate - reduced in the cytosol. L-ProlineNADP+ 5-oxidoreductase (EC 1.5.1.2), encoded by WKC_RS22100 or WP_001298540.1.
- Nicotinamide adenine dinucleotide + L-proline -> 1-Pyrroline-5-carboxylate + 2 proton + Nicotinamide adenine dinucleotide - reduced in the cytosol. L-ProlineNAD+ 5-Oxidoreductase (EC 1.5.1.2, 1.5.99.8), encoded by WP_001298540.1 or WKC_RS22100.
- Flavin adenine dinucleotide oxidized + L-proline -> 1-Pyrroline-5-carboxylate + Flavin adenine dinucleotide reduced + proton in the cytosol. Proline Dehydrogenase (EC 1.5.-.-, 1.5.99.8), encoded by WKC_RS18975.
- trans-4-hydroxy-L-proline + Flavin adenine dinucleotide oxidized <-> L-1-Pyrroline-3-hydroxy-5-carboxylate + Flavin adenine dinucleotide reduced + proton in the cytosol. Proline dehydrogenase (trans-4-Hydroxy-L-proline) (EC 1.5.99.8), encoded by WKC_RS18975.
- Glutathionylspermidine + Water -> Reduced glutathione + Spermidine in the cytosol. Glutathionylspermidine amidase (EC 3.5.1.78), encoded by WKC_RS09355.
- ATP + Reduced glutathione + Spermidine -> ADP + Glutathionylspermidine + proton + hydrogenphosphate in the cytosol. Glutathionylspermidine synthetase (EC 6.3.1.8), encoded by WKC_RS09355.
- Acetyl-CoA + Spermidine -> N(1)-acetylspermidinium(2+) + Coenzyme A + proton in the cytosol. Spermidine acetyltransferase (EC 2.3.1.57), encoded by WP_001138584.1 or WKC_RS16445.
- Acetyl-CoA + Spermidine -> Coenzyme A + proton + N(8)-acetylspermidinium(2+) in the cytosol. Spermidine acetyltransferase (N8) (EC 2.3.1.57, 2.6.1.29), encoded by WKC_RS16445 or WP_001138584.1.

Genes: WKC_RS21965, WKC_RS22250, WP_001538353.1, WP_001339391.1, WKC_RS03990, WP_000087285.1, WP_000098601.1, WKC_RS11975, WP_001774090.1, WKC_RS04935, WKC_RS09770, 1169394.3.4190_7.peg, WKC_RS23685, WKC_RS09760, WP_000105562.1, WKC_RS20440, WKC_RS20445, WKC_RS23090, WKC_RS01455, WKC_RS19915, WP_001540649.1, WKC_RS04050, WKC_RS11980, WKC_RS03095, WKC_RS09750, WP_001295380.1, WKC_RS02245, WP_000978671.1, WP_000671169.1, WKC_RS04780, WKC_RS12460, WP_001538817.1, WKC_RS15645, WP_000855408.1, WKC_RS04910, WP_000037976.1, WKC_RS22300, WKC_RS21435, WP_001540234.1, WP_000661659.1, WP_001773994.1, WKC_RS17755, WP_001176294.1, WKC_RS15155, WKC_RS19410, WP_000462681.1, 1169394.3.221.peg, WKC_RS06945, WP_001289157.1, WP_000799949.1, 1169394.3.220.peg, WKC_RS09355, WP_001540407.1, WKC_RS23490, WKC_RS02055, WP_001022014.1, WKC_RS02060, WP_000132327.1, 1169394.3.4189_17.peg, WKC_RS22100, WP_001298540.1, WKC_RS18975, WKC_RS04110, WP_000197204.1, WP_001375279.1, WKC_RS08930, WKC_RS15655, WP_001773935.1, WP_000368502.1, WKC_RS15660, WKC_RS15650, WKC_RS15640, WP_001138584.1, WKC_RS16445